1338 (emmaatlls/git_repository_emma): genome-scale metabolic model of an organism or community that the file does not name
File 1338.xml in the GitHub repository emmaatlls/git_repository_emma.

The model has 2294 reactions, 1512 metabolites and 1003 genes. Metabolites by compartment: cytosol 1039, extracellular space 248, periplasm 225.
The model file names no subsystems; reactions are grouped by the subsystem or pathway that their identifiers have in BiGG, VMH, KEGG or MetaCyc, so a group may be only a fragment of its pathway.

Subsystems (reactions, genes):
- Reactions with no subsystem: 257, 13
- Transport, Inner Membrane: 175, 75
- Transport: 126, 60
- Cofactor and Prosthetic Group Biosynthesis: 117, 110
- Alternate Carbon Metabolism: 116, 114
- Nucleotide Salvage Pathway: 100, 73
- Transport, Outer Membrane Porin: 96, 4
- Glycerophospholipid metabolism: 80, 18
- Inorganic Ion Transport and Metabolism: 54, 30
- Fatty Acid Metabolism: 43, 4
- Membrane Lipid Metabolism: 41, 19
- Transport, Outer Membrane: 40, 19
- PHAs Metabolism: 40, 1
- Cell Envelope Biosynthesis: 38, 31
- Amino Acid Metabolism: 35, 10
- Murein Recycling: 35, 21
- Transport, extracellular: 35, 29
- Arginine and proline metabolism: 32, 29
- Cholesterol degradation: 29, 1
- Oxidative Phosphorylation: 29, 58
- Glycolysis / Gluconeogenesis: 28, 40
- Purine and Pyrimidine Biosynthesis: 27, 29
- Valine, leucine, and isoleucine metabolism: 23, 24
- Methionine Metabolism: 22, 23
- Tyrosine, Tryptophan, and Phenylalanine Metabolism: 21, 24
- Nucleotide Metabolism: 18, 10
- Threonine and Lysine Metabolism: 17, 23
- Cysteine Metabolism: 16, 23
- Transport, solvent extrusion: 16, 7
- Cofactor and Prosthetic Group Metabolism: 15, 21
- Folate Metabolism: 15, 17
- Histidine metabolism: 15, 21
- Murein Biosynthesis: 15, 10
- Glycine and Serine Metabolism: 14, 18
- Pyruvate metabolism: 14, 11
- Butanoate metabolism: 13, 18
- Citric Acid Cycle: 12, 15
- Nitrogen metabolism: 12, 12
- Amino acids and related molecules: 12, 9
- Pentose phosphate pathway: 12, 15
- Lipid Metabolism: 11, 5
- Xenobiotic tolerance: 11, 4
- Membrane Metabolism: 11, 5
- Lipopolysaccharide Biosynthesis / Recycling: 11, 11
- Purine metabolism: 10, 7
- ATP-driven transport: 10, 4
- Exchange and demand reactions: 9, 0
- Methylglyoxal Metabolism: 9, 12
- Lipids: 9, 11
- Valine, leucine and isoleucine degradation: 9, 13
- Alanine and Aspartate Metabolism: 8, 11
- Starch and sucrose metabolism: 8, 7
- Alternate Carbon and Nitrogen source, Amines and Polyamines Metabolism: 8, 4
- Iron uptake and metabolism: 7, 8
- Fatty acid activation: 7, 1
- Mannan Metabolism: 7, 2
- Tyrosine metabolism: 6, 3
- Lysine metabolism: 6, 5
- Selenoamino acid metabolism: 6, 4
- Carbohydrates and related molecules: 6, 6
- Fructose and mannose metabolism: 6, 6
- Central Metabolism: 6, 10
- Metabolite Repair: 6, 1
- NAD Metabolism: 6, 4
- Aromatic Compounds Degradation, B Ketoadipate pathway: 5, 0
- 4 hydroxyphenylacetate catabolism: 5, 1
- Carbohydrate Metabolism: 5, 4
- Fatty Acid Degradation: 5, 4
- Transport, ABC system: 5, 6
- Propanoate metabolism: 5, 4
- Aromatic Compound degradation: 5, 2
- Pyrimidine catabolism: 5, 4
- Heavy Metal Tolerance: 5, 7
- Galactose metabolism: 5, 5
- Energy Production and Conversion: 5, 4
- Xylan Metabolism: 5, 3
- Glutamate metabolism: 5, 8
- Anaplerotic Reactions: 5, 5
- Fatty acid biosynthesis: 4, 4
- Other Amino Acid Metabolism: 4, 3
- Nucleotides and nucleic acids: 4, 6
- Lysine biosynthesis: 4, 4
- Vitamins and Cofactor Biosynthesis: 4, 3
- Coenzymes and prosthetic groups: 4, 5
- TCA cycle: 4, 6
- Phenylalanine, tyrosine and tryptophan biosynthesis: 4, 4
- Glyoxylate and dicarboxylate metabolism: 4, 5
- Secondary transporters: 4, 2
- Phosphonate and phosphate metabolism: 4, 2
- Pantothenate and CoA biosynthesis: 3, 2
- Riboflavin metabolism: 3, 6
- Transport of unknown mechanism: 3, 0
- Redox Metabolism: 3, 3
- Vitamin B12 and protoheme metabolism: 3, 3
- Pyrimidine metabolism: 3, 3
- Glyoxylate Metabolism: 3, 2
- Terpenoid backbone biosynthesis: 3, 2
- Fatty acid synthesis: 3, 5
- Vitamin B6 metabolism: 3, 1
- Phenylalanine metabolism: 3, 5
- 1 2 Propanediol Catabolism: 2, 1
- Alanine, aspartate and glutamate metabolism: 2, 2
- Benzoate degradation: 2, 2
- Aromatic Acid Breakdown: 2, 2
- Alternate Carbon, Ascorbate and Aldarate Metabolism: 2, 1
- Pentose and glucuronate interconversions: 2, 2
- Vitamins & Cofactor Biosynthesis: 2, 2
- Nucleotides: 2, 3
- Purine metabolism (De novo): 2, 2
- Glycerolipid metabolism: 2, 7
- Tryptophan metabolism: 2, 3
- Nicotinate and nicotinamide metabolism: 2, 1
- Glycine, serine and threonine metabolism: 2, 4
- ROS Detoxification: 2, 4
- Aromatic Compounds Degradation, Phenylacetyl CoA Catabolom: 2, 1
- Energy Metabolism: 2, 6
- Folate biosynthesis: 2, 2
- Phenylacetyl-CoA pathway: 2, 3
- Alternate Carbon and Nitrogen source, D Amino acids Metabolism: 2, 0
- One carbon pool by folate: 2, 2
- Glucan Metabolism: 2, 3
- Calvin cycle/Pentose phosphate pathway: 2, 2
- Glutathione metabolism: 2, 5
- Respiratory chain: 2, 2
- Inositol phosphate metabolism: 2, 2
- Mannitol Metabolism: 2, 0
- Channel-type facilitator: 2, 4
- Biomass and maintenance functions: 2, 2
- Urea cycle and metabolism of amino groups: 1, 2
- Alternate Carbon, Butanediol Metabolism: 1, 2
- Pyruvate Met: 1, 1
- IMP Biosynthesis: 1, 1
- Cofactor and Prosthetic Group Biosynthesis, Pantothenate and CoA Biosynthesis: 1, 1
- Sulfur metabolism: 1, 3
- Urea cycle/amino group metabolism: 1, 1
- ARG transport: 1, 1
- arsenate detoxification II: 1, 0
- Cell Envelope Biosynthesis, Cellulose Metabolism: 1, 1
- Cellulose Metabolism: 1, 1
- Other function: 1, 1
- Oxidoreduction of electron transfer metabolites: 1, 1
- Carbon metabolism: 1, 2
- Membrane bioenergetics: 1, 3
- Alternate Carbon and Nitrogen source, Ectoine Metabolism: 1, 0
- Methane metabolism: 1, 2
- Glycolysis: 1, 2
- Amino acid metabolism: Alanine, Aspartate and Glutamate metabolism: 1, 1
- Photorespiration/Glyoxylate Degredation: 1, 1
- Sulfite metabolism: 1, 0
- Aromatic Compounds Degradation, Toluene Pathway: 1, 0
- Fatty acid elongation: 1, 6
- L-alpha-aminoadipic acid (L-AAA) biosynthesis: 1, 0
- Laminarine Metabolism: 1, 2
- Inositol Metabolism: 1, 1
- beta-Alanine metabolism: 1, 1
- Other: 1, 0
- NO3 transport: 1, 1
- Nitrite metabolism: 1, 1
- Lysine degradation: 1, 1
- Stickland Reaction: 1, 0
- Porphyrin and chlorophyll metabolism: 1, 1
- penicillin breakdown: 1, 1
- Pyruvate metabolism/TCA Reactions: 1, 1
- Aromatic Compounds Degradation, Homogentisate pathway: 1, 1
- Pyridoxine Metabolism: 1, 1
- Raffinose Metabolism: 1, 1
- PEP-dependent transporter: 1, 0
- Aminosugar metabolism: 1, 1
- Cell Wall/Membrane/Envelope Metabolism: 1, 1
- Lipopolysaccharide biosynthesis: 1, 1
- UREA CYCLE: 1, 7

Biomass reaction Biomass reaction: 0.000223 10-Formyltetrahydrofolate [cytosol] + 0.513689 L-Alanine [cytosol] + 0.000223 S-Adenosyl-L-methionine [cytosol] + 0.295792 L-Arginine [cytosol] + 0.241055 L-Asparagine [cytosol] + 0.241055 L-Aspartate [cytosol] + 54.1248 ATP [cytosol] + 0.005205 Calcium [cytosol] + 0.005205 Chloride [cytosol] + 0.000576 Coenzyme A [cytosol] + 0.0001 Co2+ [cytosol] + 0.133508 CTP [cytosol] + 0.000709 Copper [cytosol] + 0.09158 L-Cysteine [cytosol] + 0.026166 DATP [cytosol] + 0.027017 DCTP [cytosol] + 0.027017 DGTP [cytosol] + 0.026166 DTTP [cytosol] + 0.000223 Flavin adenine dinucleotide oxidized [cytosol] + 0.006715 Fe2+ [cytosol] + 0.007808 Iron (Fe3+) [cytosol] + 0.26316 L-Glutamine [cytosol] + 0.26316 L-Glutamate [cytosol] + 0.612638 Glycine [cytosol] + 0.215096 GTP [cytosol] + 48.6015 H2O [cytosol] + 0.094738 L-Histidine [cytosol] + 0.290529 L-Isoleucine [cytosol] + 0.195193 Potassium [cytosol] + 0.019456 KDO(2)-lipid IV(A) [periplasm] + 0.450531 L-Leucine [cytosol] + 0.343161 L-Lysine [cytosol] + 0.153686 L-Methionine [cytosol] + 0.008675 Magnesium [cytosol] + 0.000223 5,10-Methylenetetrahydrofolate [cytosol] + 0.000691 Manganese [cytosol] + 0.0001 Menaquinol 8 [cytosol] + 0.013894 Two disacharide linked murein units, pentapeptide crosslinked tetrapeptide (A2pm->D-ala) (middle of chain) [periplasm] + 0.001831 Nicotinamide adenine dinucleotide [cytosol] + 0.000447 Nicotinamide adenine dinucleotide phosphate [cytosol] + 0.017868 Phosphatidylethanolamine (dihexadecanoyl, n-C16:0) [cytosol] + 0.045946 Phosphatidylethanolamine (dihexadecanoyl, n-C16:0) [periplasm] + 0.054154 Phosphatidylethanolamine (dihexadec-9enoyl, n-C16:1) [cytosol] + 0.02106 Phosphatidylethanolamine (dihexadec-9enoyl, n-C16:1) [periplasm] + 0.185265 L-Phenylalanine [cytosol] + 0.000223 Protoheme [cytosol] + 0.221055 L-Proline [cytosol] + 0.000223 Pyridoxal 5'-phosphate [cytosol] + 0.000223 Riboflavin C17H20N4O6 [cytosol] + 0.215792 L-Serine [cytosol] + 0.000223 Siroheme [cytosol] + 0.004338 Sulfate [cytosol] + 0.000223 5,6,7,8-Tetrahydrofolate [cytosol] + 0.000223 Thiamine diphosphate [cytosol] + 0.253687 L-Threonine [cytosol] + 0.056843 L-Tryptophan [cytosol] + 0.137896 L-Tyrosine [cytosol] + 0.144104 UTP [cytosol] + 0.423162 L-Valine [cytosol] + 0.000341 Zinc [cytosol] => 53.95 ADP [cytosol] + 53.95 H+ [cytosol] + 53.9457 Phosphate [cytosol] + 0.773903 Diphosphate [cytosol]